AGORA2 Salmonella enterica subsp enterica serovar Hadar str 2012K 0272: Purine catabolism
Organism: Salmonella enterica subsp enterica serovar Hadar str 2012K 0272
17 reactions and 23 genes.

reaction | equation | compartment | EC | gene rule | PMID
5aizc decarboxylase | 5-amino-1-(5-phospho-D-ribosyl)imidazole-4-carboxylate + H+ => 5-amino-1-(5-phospho-D-ribosyl)imidazole + CO2 | cytosol | 4.1.1.21 | (L092_RS0123010 and L092_RS0123005) or L092_RS0123010 or L092_RS0123005 | -
5-Hydroxyisourate amidohydrolase | 5-Hydroxyisourate + H2O <=> 5-Hydroxy-2-oxo-4-ureido-2,5-dihydro-1H-imidazole-5-carboxylate + H+ | cytosol | - | L092_RS0109370 or WP_000459928.1 or WP_000126583.1 | -
Adenosine Deaminase | Adenosine + H2O + H+ => Inosine + Ammonium | cytosol | 3.5.4.4 | WP_000565564.1 or L092_RS0105470 | -
Purine-Nucleoside Phosphorylase (Inosine) | Inosine + phosphate <=> Hypoxanthine + alpha-D-Ribose 1-phosphate | cytosol | 2.4.2.1, 2.4.2.15 | L092_RS0101325 or L092_RS0116920 or (WP_000224864.1 or WP_001119742.1) | -
Purine-Nucleoside Phosphorylase (Deoxyinosine) | Deoxyinosine + phosphate <=> 2-Deoxy-D-ribose 1-phosphate + Hypoxanthine | cytosol | 2.4.2.1, 2.4.2.4 | L092_RS0101325 or L092_RS0116920 or (WP_000224864.1 or WP_001119742.1) | -
Purine-Nucleoside Phosphorylase (Deoxyadenosine) | 2-deoxyadenosine + phosphate <=> 2-Deoxy-D-ribose 1-phosphate + Adenine | cytosol | 2.4.2.1 | L092_RS0101325 or L092_RS0116920 or (WP_001119742.1 or WP_000224864.1) | -
Purine-Nucleoside Phosphorylase (Deoxyguanosine) | Deoxyguanosine + phosphate <=> 2-Deoxy-D-ribose 1-phosphate + Guanine | cytosol | 2.4.2.1, 2.4.2.4 | L092_RS0101325 or L092_RS0116920 or (WP_001119742.1 or WP_000224864.1) | -
Guanine Deaminase | Guanine + H2O + H+ => Ammonium + Xanthine | cytosol | 3.5.4.3 | L092_RS0105470 or WP_000565564.1 | -
Xanthine phosphoribosyltransferase, reversible | Diphosphate + Xanthosine 5-phosphate <=> 5-Phospho-alpha-D-ribose 1-diphosphate + Xanthine | cytosol | 2.4.2.22, 2.4.2.8 | L092_RS0116025 or L092_RS0113720 or WP_001292018.1 | -
Purine-Nucleoside Phosphorylase (Guanosine) | Guanosine + phosphate <=> Guanine + alpha-D-Ribose 1-phosphate | cytosol | 2.4.2.1, 2.4.2.15 | L092_RS0101325 or L092_RS0116920 or (WP_000224864.1 or WP_001119742.1) | -
Purine nucleoside:orthophosphate ribosyltransferase | Nebularine + phosphate <=> Purine + alpha-D-Ribose 1-phosphate | cytosol | - | WP_000224864.1 or WP_001119742.1 | -
adenosine hydrolase | Adenosine + H2O => Adenine + D-ribose | cytosol | 3.2.2.8 | L092_RS0101745 | -
allantoinase | Allantoin + H2O => allantoate + H+ | cytosol | 3.5.2.5 | L092_RS0123060 | -
Allantoate amidinohydrolase | allantoate + H2O <=> (-)-Ureidoglycolate + Urea | cytosol | 3.5.3.4 | WP_000195677.1 | -
ureidoglycolate dehydrogenase | NAD+ + (-)-Ureidoglycolate => H+ + NADH + Oxalureate | cytosol | 1.1.1.154 | (WP_000703943.1 or WP_000104231.1 or L092_RS0123035) or (WP_000703943.1 or WP_000104231.1 or L092_RS0123035) | -
(S)-urdglyc[c]:nad[c]P+ oxidoreductase | NADP+ + (-)-Ureidoglycolate <=> H+ + NADPH + Oxalureate | cytosol | 1.1.1.154 | (WP_000104231.1 or WP_000703943.1 or L092_RS0123035) or (WP_000703943.1 or L092_RS0123035 or WP_000104231.1) | -
5-Nucleotidase (IMP) | H2O + IMP => Inosine + phosphate | cytosol | 3.1.3.5, 3.1.3.99 | L092_RS0100565 or L092_RS0101650 or L092_RS0123205 | -